Cardiolipin Biosynthesis CL(12:0/15:0/15:0/30:0) (SMP0006023, PW006821)

Organism: Saccharomyces cerevisiae
Category: Metabolite Pathway / Metabolic

Summary:
The biosynthesis of cardiolipin (CL) begins in the endoplasmic reticulum. Glycerone phosphate interacts with an NADPH resulting in the release of NADP and glycerol 3-phosphate. Glycerol 3-phosphate reacts with glycerol-3-phosphate O-acyltransferase resulting in the release of 1-acyl-sn-glycerol 3-phosphate (lysophosphatidic acid or LysoPA). The resulting compound reacts with an acyl-CoA via lysophosphatidate acyltransferase, resulting in the release of a phosphatidic acid (PA or 1,2-diacyl-sn-glycerol 3-phosphate). Phosphatidic acid is transported to the mitochondrial outer membrane. Once in, it gets transported into the mitochondrial inner membrane. The phosphatidic acid reacts with cytidine triphosphate through a phosphatidate cytidyltransferase resulting in the release of a CDP-diacylglycerol (CDP-DG). The resulting compound reacts with a glycerol 3-phosphate through a CDP-diacylglycerol-glycerol-3-phosphate 3-phosphatidyltransferase resulting in the release of cytidine monophosphate and phosphatidylglycerophosphate (PGP). PGP reacts with phosphatidylglycerophosphatase GEP4 resulting in the release of phosphatidylglycerol (PG). PG reacts with a CDP-DG through a cardiolipin synthase resulting in the release of CL and cytidine monophosphate. Cardiolipin remodelling begins with the removal of an acyl chain to form 1-monolysocardiolipin (1-MLCL) via the lipase Cld1p. This is followed by the enzyme Taz1p transferring an acyl chain from a phospholipid (e.g. phosphatidylcholine) to reform cardiolipin.

Steps:
1. Hydrogen Ion + Glycerone phosphate + NADPH => NADP + Glycerol 3-phosphate
2. (2E)-Hexadecenoyl-CoA + Glycerol 3-phosphate => Coenzyme A + 1-palmitoylglycerol 3-phosphate; catalyst: Glycerol-3-phosphate O-acyltransferase (GPT2, SCT1)
3. Palmityl-CoA + 1-palmitoylglycerol 3-phosphate => Coenzyme A + PA(12:0/15:0); catalyst: oleoyl-CoA: lysophosphatidate acyltransferase (LOA1, ALE1, TGL4, SLC1, TGL5)
4. Transport: PA(12:0/15:0) [Mitochondrial Outer Membrane] => PA(12:0/15:0) [Inner Membrane]; transporter: Ups1/Mdm35p heterodimer (UPS1, MDM35)
5. Transport: PA(12:0/15:0) [Endoplasmic Reticulum] => PA(12:0/15:0) [Mitochondrial Outer Membrane]; transporter: ERMES COMPLEX (MMM1, MDM12, MDM10, MDM34)
6. Cytidine triphosphate + Hydrogen Ion + PA(12:0/15:0) => CDP-DG(12:0/15:0) + Pyrophosphate; catalyst: Phosphatidate cytidylyltransferase (CDS1, TAM41); EC 2.7.7.41
7. CDP-DG(12:0/15:0) + Glycerol 3-phosphate => Cytidine monophosphate + PGP(16:0/16:0) + Hydrogen Ion; catalyst: CDP-diacylglycerol--glycerol-3-phosphate 3-phosphatidyltransferase (PGS1); EC 2.7.8.5
8. Water + PGP(16:0/16:0) => PG(16:0/16:0) + Phosphate; catalyst: Phosphatidylglycerophosphatase GEP4, mitochondrial (GEP4); EC 3.1.3.27
9. PG(16:0/16:0) + CDP-DG(15:0/30:0) => Cytidine monophosphate + CL(12:0/15:0/15:0/30:0) + Hydrogen Ion; catalyst: Cardiolipin synthase (CMP-forming) (CRD1); EC 2.7.8.41
10. CL(12:0/15:0/15:0/30:0) => CL(12:0/15:0/15:0/30:0) (the change is not specified)
11. CL(12:0/15:0/15:0/30:0) => 1-MLCL(0:0/12:0/15:0/15:0); catalyst: lipase Cldp1 (CENPK1137D_3078)
12. 1-MLCL(0:0/12:0/15:0/15:0) => 2-MLCL(12:0/15:0/15:0/0:0)
13. 2-MLCL(12:0/15:0/15:0/0:0) => 2-MLCL(12:0/15:0/15:0/0:0) (the change is not specified)
14. 2-MLCL(12:0/15:0/15:0/0:0) => CL(12:0/15:0/15:0/30:0); catalyst: transacylase Taz1p (CENPK1137D_1833)

Proteins:
Glycerol-3-phosphate O-acyltransferase 2 (GPT2, P36148); Glycerol-3-phosphate O-acyltransferase 1 (SCT1, P32784); acyl-CoA:lyso-phospholipid acyltransferase (ALE1, Q08548); Probable 1-acyl-sn-glycerol-3-phosphate acyltransferase (SLC1, P33333); Lipase 4 (TGL4, P36165); Lysophosphatidic acid:oleoyl-CoA acyltransferase 1 (LOA1, Q06508); Lipase 5 (TGL5, Q12043); CDP-diacylglycerol--glycerol-3-phosphate 3-phosphatidyltransferase (PGS1, P25578); Phosphatidate cytidylyltransferase, mitochondrial (TAM41, P53230); Phosphatidylglycerophosphatase GEP4, mitochondrial (GEP4, P38812); Protein UPS1, mitochondrial (UPS1, Q05776); Mitochondrial distribution and morphology protein 34 (MDM34, P53083); Phosphatidate cytidylyltransferase (CDS1, P38221); Mitochondrial distribution and morphology protein 35 (MDM35, O60200); Maintenance of mitochondrial morphology protein 1 (MMM1, P41800); Mitochondrial distribution and morphology protein 10 (MDM10, P18409); Mitochondrial distribution and morphology protein 12 (MDM12, Q92328); Cardiolipin synthase (CMP-forming) (CRD1, Q07560); lipase Cldp1 (CENPK1137D_3078, N1P9W4); transacylase Taz1p (CENPK1137D_1833, N1NWI7)

Metabolites:
(2E)-Hexadecenoyl-CoA; 1-MLCL(0:0/12:0/15:0/15:0); 1-palmitoylglycerol 3-phosphate; 2-MLCL(12:0/15:0/15:0/0:0); CDP-DG(12:0/15:0); CDP-DG(15:0/30:0); CL(12:0/15:0/15:0/30:0); Coenzyme A; Cytidine monophosphate; Cytidine triphosphate; Glycerol 3-phosphate; Glycerone phosphate; Hydrogen Ion; NADP; NADPH; PA(12:0/15:0); PG(16:0/16:0); PGP(16:0/16:0); Palmityl-CoA; Phosphate; Pyrophosphate; Water

References:
PMID 8196651, PMID 7961476, PMID 15210723, PMID 7476212, PMID 8789261, PMID 9169874, PMID 11544256, PMID 8196765, PMID 24374639, PMID 7608137, PMID 1332308, PMID 8972579, PMID 8203164